One subsystem of AGORA 1.03 Fusobacterium necrophorum D12, a genome-scale metabolic model of Fusobacterium necrophorum D12: 18 reactions and 21 genes.

1. acetaldehyde dehydrogenase (acetylating), EC 1.2.1.10
   acetaldehyde + CoA + NAD+ ⇌ Acetyl-CoA + H+ + NADH  (cytosol)

2. Acetyl-CoA:carbon-dioxide ligase (ADP-forming)
   Acetyl-CoA + Carboxybiotin-carboxyl-carrier protein → Holocarboxylase (biotin covalent bound to Lys residue of apoC) + Malonyl-CoA  (cytosol)
   Genes: 556263.3.peg.1937 and 556263.3.peg.1938

3. Pyruvate-flavodoxin oxidoreductase (EC 1.2.7.-)
   Acetyl-CoA + CO2 + Reduced ferredoxin ⇌ CoA + Oxidized ferredoxin + H+ + pyruvate  (cytosol)
   Genes: 556263.3.peg.1352 or 556263.3.peg.344

4. D-Lactate Dehydrogenase, EC 1.1.1.28
   (R)-lactate + NAD+ ⇌ H+ + NADH + pyruvate  (cytosol)
   Genes: 556263.3.peg.429

5. pyruvate formate lyase, EC 2.3.1.54
   CoA + pyruvate → Acetyl-CoA + Formate  (cytosol)
   Genes: 556263.3.peg.801 and 556263.3.peg.802

6. phosphotransacetylase, EC 2.3.1.8
   Acetyl-CoA + phosphate ⇌ Acetyl phosphate + CoA  (cytosol)
   Genes: 556263.3.peg.1350

7. acetate kinase, EC 2.7.2.1, 2.7.2.15
   acetate + ATP ⇌ Acetyl phosphate + ADP  (cytosol)
   Genes: 556263.3.peg.1351

8. alcohol dehydrogenase (glycerol), EC 1.1.1.21, 1.1.1.72
   D-Glyceraldehyde + H+ + NADH ⇌ Glycerol + NAD+  (cytosol)
   Genes: 556263.3.peg.488

9. alcohol dehydrogenase (butanol), EC 1.1.1, 1.1.1.-
   butanol + NAD+ ⇌ Butanal + H+ + NADH  (cytosol)
   Genes: 556263.3.peg.1116 or 556263.3.peg.1273

10. Dihydroxyacetone phosphotransferase, EC 2.7.1.121
   glycerone + Phosphoenolpyruvate → Dihydroxyacetone phosphate + pyruvate  (cytosol)
   Genes: 556263.3.peg.1201 and 556263.3.peg.1202 and 556263.3.peg.1203

11. L-Lactate dehydrogenase, irreversible
   2 Ferricytochrome c + (S)-lactate → 2 Ferrocytochrome C + 2 H+ + pyruvate  (cytosol)
   Genes: 556263.3.peg.1453 or 556263.3.peg.303

12. L-Lactate dehydrogenase (ubiquinone), EC 1.1.2.3
   (S)-lactate + Ubiquinone-8 → pyruvate + Ubiquinol-8  (cytosol)
   Genes: 556263.3.peg.1453 or 556263.3.peg.303

13. L-Lactate dehydrogenase (menaquinone), EC 1.1.2.3
   (S)-lactate + Menaquinone 8 → Menaquinol 8 + pyruvate  (cytosol)
   Genes: 556263.3.peg.1453 or 556263.3.peg.303

14. Malic Enzyme (NADP), EC 1.1.1.40
   (S)-malate(2-) + NADP+ → CO2 + NADPH + pyruvate  (cytosol)
   Genes: 556263.3.peg.546

15. D-Lactate dehydrogenase irreversible
   2 Ferricytochrome c + (R)-lactate → 2 Ferrocytochrome C + 2 H+ + pyruvate  (cytosol)
   Genes: 556263.3.peg.429

16. Hydroxyacylglutathione Hydrolase, EC 3.1.2.6
   H2O + (R)-S-lactoylglutathionate(1-) → Reduced glutathione + H+ + (R)-lactate  (cytosol)
   Genes: 556263.3.peg.1089 or 556263.3.peg.756

17. Lactoylglutathione Lyase, EC 4.4.1.5
   Reduced glutathione + methylglyoxal → (R)-S-lactoylglutathionate(1-)  (cytosol)
   Genes: 556263.3.peg.1499

18. D-lactate dehydrogenase
   (R)-lactate + Ubiquinone-8 → pyruvate + Ubiquinol-8  (cytosol)
   Genes: 556263.3.peg.429

Subsystem: Pyruvate metabolism